Path2Models BMID000000140613: Peptidoglycan biosynthesis
Organism: Haemophilus parasuis serovar 5 (strain SH0165)
13 reactions and 18 genes.
The model assigns no subsystems; reactions are grouped by the KEGG pathway of their KEGG reaction, so a group may be only a fragment of its pathway. Arrows are two-way because the pipeline did not curate directions.

- H(+) + UDP-N-acetylmuramoyl-L-alanyl-D-glutamyl-6-carboxy-L-lysyl-D-alanyl-D-alanine + ADP + phosphate <=> UDP-N-acetylmuramoyl-L-alanyl-D-gamma-glutamyl-meso-2,6-diaminoheptanedioate(4-) + ATP + D-alanyl-D-alanine in the intracellular. UDP-N-acetylmuramoyl-L-alanyl-D-glutamyl-meso-2,6-diaminoheptanedioate:D-alanyl-D-alanine ligase(ADP-forming) (EC 6.3.2.10, 6.3.2.15), encoded by HAPS_0115 or MetaCyc_GH24_115_MONOMER.
- H(+) + D-alanyl-D-alanine + ADP + phosphate <=> 2 D-alanine zwitterion + ATP in the intracellular. D-alanine:D-alanine ligase (ADP-forming) (EC 6.3.2.4), encoded by HAPS_0121 or MetaCyc_GH24_121_MONOMER.
- H(+) + ADP + UDP-N-acetyl-alpha-D-muramoyl-L-alanyl-gamma-D-glutamyl-L-lysyl-D-alanyl-D-alanine + phosphate <=> ATP + D-alanyl-D-alanine + UDP-N-acetylmuramoyl-L-alanyl-D-gamma-glutamyl-L-lysine(3-) in the intracellular. UDP-N-acetylmuramoyl-L-alanyl-D-glutamyl-L-lysine:alanyl-D-alanine ligase (ADP-forming) (EC 6.3.2.10), encoded by HAPS_0115.
- H(+) + UDP-N-acetylmuramoyl-L-alanyl-D-gamma-glutamyl-meso-2,6-diaminoheptanedioate(4-) + ADP + phosphate <=> ATP + meso-2,6-diaminopimelic acid dizwitterion + UDP-N-acetylmuramoyl-L-alanyl-D-glutamate(4-) in the intracellular. UDP-N-acetylmuramoyl-L-alanyl-D-glutamate:(L)-meso-2,6-diaminoheptanedioate gamma-ligase (ADP-forming) (EC 6.3.2.13), encoded by HAPS_0114 or MetaCyc_GH24_114_MONOMER.
- H(+) + ADP + phosphate + UDP-N-acetylmuramoyl-L-alanyl-D-glutamate(4-) <=> UDP-N-acetylmuramoyl-L-alaninate(3-) + ATP + D-glutamate in the intracellular. UDP-N-acetylmuramoyl-L-alanine:D-glutamate ligase(ADP-forming) (EC 6.3.2.9), encoded by HAPS_0117 or MetaCyc_GH24_117_MONOMER.
- H(+) + UDP-N-acetylmuramoyl-L-alaninate(3-) + ADP + phosphate <=> ATP + L-alanine zwitterion + UDP-N-acetyl-alpha-D-muramate in the intracellular. UDP-N-acetylmuramate:L-alanine ligase (ADP-forming) (EC 6.3.2.8), encoded by HAPS_0120 or MetaCyc_GH24_120_MONOMER.
- H(+) + NADH(2-) + UDP-N-acetyl-3-O-(1-carboxylatovinyl)-alpha-D-glucosamine <=> UDP-N-acetyl-alpha-D-muramate + NAD(+) in the intracellular. UDP-N-acetylmuramate:NADP+ oxidoreductase (EC 1.1.1.158), encoded by HAPS_1300.
- H(+) + UDP-N-acetyl-3-O-(1-carboxylatovinyl)-alpha-D-glucosamine + NADPH <=> NADP(+) + UDP-N-acetyl-alpha-D-muramate in the intracellular. UDP-N-acetylmuramate:NADP+ oxidoreductase (EC 1.1.1.158), encoded by HAPS_1300 or MetaCyc_GH24_1300_MONOMER.
- H(+) + undecaprenyldiphosphonato-N-acetyl-(N-acetylglucosaminyl)muramoyl-L-alanyl-gamma-D-glutamyl-L-lysyl-D-alanyl-D-alanine + UDP <=> undecaprenyldiphosphonato-N-acetylmuramoyl-L-alanyl-D-gamma-glutamyl-L-lysyl-D-alanyl-D-alanine + UDP-N-acetyl-alpha-D-glucosamine(2-) in the intracellular. UDP-N-acetyl-D-glucosamine:N-acetyl-alpha-D-muramyl(oyl-L-Ala-gamma-D-Glu-L-Lys-D-Ala-D-Ala)-diphosphoundecaprenol 4-beta-N-acetylglucosaminlytransferase (EC 2.4.1.227), encoded by HAPS_0119 or MetaCyc_GH24_119_MONOMER.
- undecaprenyldiphosphonato-N-acetylmuramoyl-L-alanyl-D-gamma-glutamyl-L-lysyl-D-alanyl-D-alanine + UMP(2-) <=> UDP-N-acetyl-alpha-D-muramoyl-L-alanyl-gamma-D-glutamyl-L-lysyl-D-alanyl-D-alanine + ditrans,octacis-undecaprenyl phosphate in the intracellular. UDPMurAc(oyl-L-Ala-D-gamma-Glu-L-Lys-D-Ala-D-Ala):undecaprenyl-phosphate phospho-N-acetylmuramoyl-pentapeptide-transferase (EC 2.7.8.13), encoded by HAPS_0116.
- UDP-N-acetylmuramoyl-L-alanyl-D-glutamyl-6-carboxy-L-lysyl-D-alanyl-D-alanine + ditrans,octacis-undecaprenyl phosphate <=> N-acetylmuramoyl-L-alanyl-D-glutamyl-meso-2,6-diaminopimelyl-D-alanyl-D-alanine-diphosphoundecaprenol + UMP(2-) in the intracellular. UDP-N-acetylmuramoyl-L-alanyl-gamma-D-glutamyl-meso-2,6-diaminopimeloyl-D-alanyl-D-alanine:undecaprenyl-phosphate phospho-N-acetylmuramoyl-pentapeptide-transferase (EC 2.7.8.13), encoded by HAPS_0116 or MetaCyc_GH24_116_MONOMER.
- H(+) + N-acetylmuramoyl-L-alanyl-D-glutamyl-meso-2,6-diaminopimelyl-D-alanyl-D-alanine-diphosphoundecaprenyl-N-acetylglucosamine + UDP <=> N-acetylmuramoyl-L-alanyl-D-glutamyl-meso-2,6-diaminopimelyl-D-alanyl-D-alanine-diphosphoundecaprenol + UDP-N-acetyl-alpha-D-glucosamine(2-) in the intracellular. UDP-N-acetyl-D-glucosamine:undecaprenyl-diphospho-N-acetylmuramoyl-L-alanyl-gamma-D-glutamyl-meso-2,6-diaminopimeloyl-D-alanyl-D-alanine 4-beta-N-acetylglucosaminlytransferase (EC 2.4.1.227), encoded by HAPS_0119 or MetaCyc_GH24_119_MONOMER.
- UDP-N-acetyl-alpha-D-glucosamine(2-) + phosphoenolpyruvate <=> UDP-N-acetyl-3-O-(1-carboxylatovinyl)-alpha-D-glucosamine + phosphate in the intracellular. Phosphoenolpyruvate:UDP-N-acetyl-D-glucosamine 1-carboxyvinyl-transferase (EC 2.5.1.7), encoded by HAPS_0739 or MetaCyc_GH24_739_MONOMER.

Genes: HAPS_0115, MetaCyc_GH24_115_MONOMER, HAPS_0114, MetaCyc_GH24_114_MONOMER, HAPS_0120, MetaCyc_GH24_120_MONOMER, HAPS_0117, MetaCyc_GH24_117_MONOMER, HAPS_0121, MetaCyc_GH24_121_MONOMER, HAPS_0739, MetaCyc_GH24_739_MONOMER, HAPS_1300, MetaCyc_GH24_1300_MONOMER, HAPS_0119, MetaCyc_GH24_119_MONOMER, HAPS_0116, MetaCyc_GH24_116_MONOMER